A KEGG organism pathway
Organism: Borreliella afzelii HLJ01 (Prokaryotes > Bacteria > Spirochaetota > Borreliella)
The steps and any description are KEGG's general ones. This genome's genes are matched to them by orthology.

[Reaction sequence 1 (genes listed for only part of it)]
1) D-Ribulose 5-phosphate + Formaldehyde => D-arabino-Hex-3-ulose 6-phosphate. Reaction R05338. No gene is listed for this step.
2) D-arabino-Hex-3-ulose 6-phosphate => D-Fructose 6-phosphate. Reaction R05339. No gene is listed for this step.
3) D-Fructose 6-phosphate => D-Fructose 1,6-bisphosphate. ATP + D-Fructose 6-phosphate <=> ADP + D-Fructose 1,6-bisphosphate (R00756, EC 2.7.1.11). Catalysed by 6-phosphofructokinase 1: pfk (BafHLJ01_0798).
4) D-Fructose 1,6-bisphosphate <=> D-Glyceraldehyde 3-phosphate. D-Fructose 1,6-bisphosphate <=> Glycerone phosphate + D-Glyceraldehyde 3-phosphate (R01068, EC 4.1.2.13). Catalysed by fructose-bisphosphate aldolase, class II: fba (BafHLJ01_0487).

[Further reactions]
  Glycine => L-Serine. 5,10-Methylenetetrahydrofolate + Glycine + H2O <=> Tetrahydrofolate + L-Serine (R00945, EC 2.1.2.1). Catalysed by glycine hydroxymethyltransferase: glyA (BafHLJ01_0657).
  2-Phospho-D-glycerate <=> Phosphoenolpyruvate. 2-Phospho-D-glycerate <=> Phosphoenolpyruvate + H2O (R00658, EC 4.2.1.11). Catalysed by enolase 1/2/3: eno (BafHLJ01_0367).
  Acetate <=> Acetyl phosphate. ATP + Acetate <=> ADP + Acetyl phosphate (R00315, EC 2.7.2.1). Catalysed by acetate kinase: ackA (BafHLJ01_0684).
  Acetyl phosphate <=> Acetyl-CoA. Acetyl-CoA + Orthophosphate <=> CoA + Acetyl phosphate (R00230, EC 2.3.1.8). Catalysed by phosphate acetyltransferase: pta (BafHLJ01_0645).
  L-Serine => 5,10-Methylenetetrahydromethanopterin. L-Serine + 5,6,7,8-Tetrahydromethanopterin <=> 5,10-Methylenetetrahydromethanopterin + Glycine + H2O (R09099, EC 2.1.2.1). Catalysed by glycine hydroxymethyltransferase: glyA.
  2-Phospho-D-glycerate <=> 3-Phospho-D-glycerate (R01518, EC 5.4.2.11). Catalysed by 2,3-bisphosphoglycerate-dependent phosphoglycerate mutase: gpmA (BafHLJ01_0726).

The pathway described above: Methane metabolism - Borreliella afzelii HLJ01
KEGG pathway bafh00680
Class: Metabolism > Energy metabolism
